Cysteine and methionine metabolism in an organism or community that the file does not name
Subsystem of S33_minglc_871_04-11-2021 (andreas-wagner-uzh/community-assembly-2022), a genome-scale metabolic model of an organism or community that the file does not name. It holds 12 reactions.
The model file names no subsystems; reactions are grouped by the subsystem or pathway that their identifiers have in BiGG, VMH, KEGG or MetaCyc, so a group may be only a fragment of its pathway.

reaction | equation | compartment | EC | gene rule | PMID
L-Cysteine L-homocysteine-lyase (deaminating) | H2O + L-Cysteine <-> NH3 + Pyruvate + H2S | cytosol | - | - | -
L-Cysteine:oxygen oxidoreductase | O2 + L-Cysteine -> 3sala | cytosol | - | - | -
(R)-2-hydroxyacid:NADP+ oxidoreductase | NADP + (2R)-3-Sulfolactate <-> NADPH + H+ + 3-Sulfopyruvate | cytosol | - | - | -
(R)-2-Hydroxyacid:NAD+ oxidoreductase | NAD + (S)-3-Sulfolactate <-> NADH + H+ + 3-Sulfopyruvate | cytosol | - | - | -
3-SULFINYL-PYRUVATE-SPON-RXN | H2O + 3-Sulfinopyruvate -> Pyruvate + Sulfite | cytosol | - | - | -
3-Mercaptopyruvate:cyanide sulfurtransferase | Sulfite + mercppyr -> Pyruvate + H+ + tsul | cytosol | - | - | -
5'-Methylthioadenosine:orthophosphate | Phosphate + 5mta -> Adenine + methylthioribose-1-phosphate | cytosol | - | - | -
O-Acetyl-L-homoserine succinate-lyase (adding cysteine) | L-Cysteine + O-Acetyl-L-homoserine -> Acetate + (2R)-2-azaniumyl-4-{[(2R)-2-azaniumyl-2-carboxylatoethyl]sulfanyl}butanoate | cytosol | - | - | -
O-Succinyl-L-homoserine succinate-lyase (adding cysteine) | H2O + O-Succinyl-L-homoserine -> NH3 + Succinate + 2-Oxobutyrate | cytosol | - | - | -
5-(Methylthio)-2,3-dioxopentyl-phosphate phosphohydrolase | H2O + 2,3-diketo5-methylthio-1-phosphopentane -> Phosphate + 1,2-dihydroxy-3-keto-5-methylthiopentene | cytosol | - | - | -
1,2-dihydroxy-5-(methylthio)pent-1-en-3-one:oxygen oxidoreductase | O2 + 1,2-dihydroxy-3-keto-5-methylthiopentene -> for + 4-methylthio 2-oxobutyrate | cytosol | - | - | -
2-keto-4-methylthiobutyrate transamination | L-Glutamate + 4-methylthio 2-oxobutyrate -> 2-Oxoglutarate + L-Methionine | cytosol | - | - | -